One subsystem of iECOK1_1307 (pascalaldo/bigg_models_data), a genome-scale metabolic model of an organism or community that the file does not name: 15 reactions and 10 genes.

1. murein polymerizing transglycosylase
   2 Undecaprenyl-diphospho-N-acetylmuramoyl-(N-acetylglucosamine)-L-ala-D-glu-meso-2,6-diaminopimeloyl-D-ala-D-ala [cytosol] -> 2 Undecaprenyl diphosphate [cytosol] + 2 H+ [cytosol] + two linked disacharide pentapeptide murein units (uncrosslinked, middle of chain) [periplasm]
   Genes: (ECOK1_3809 and ECOK1_1177) or (ECOK1_0151 and ECOK1_1177) or (ECOK1_1177 and ECOK1_2867)

2. murein crosslinking transpeptidase 1A:(A2pm->D-ala) (periplasm)
   two linked disacharide pentapeptide murein units (uncrosslinked, middle of chain) -> two disacharide linked murein units, pentapeptide crosslinked tetrapeptide (A2pm->D-ala) (middle of chain) + D-Alanine  (periplasm)
   Genes: ECOK1_0085 or ECOK1_0645 or ECOK1_0151 or ECOK1_3809

3. murein D,D-carboxypeptidase (murein5px4p) (periplasm), EC 3.4.16.4
   H2O + two disacharide linked murein units, pentapeptide crosslinked tetrapeptide (A2pm->D-ala) (middle of chain) -> D-Alanine + two disacharide linked murein units, tetrapeptide corsslinked tetrapeptide (A2pm->D-ala) (middle of chain)  (periplasm)
   Genes: ECOK1_0641 or ECOK1_3603 or ECOK1_0841 or dacD

4. murein L,D-carboxypeptidase (murein5px4p) (periplasm), EC 3.4.17.13
   H2O + two disacharide linked murein units, pentapeptide crosslinked tetrapeptide (A2pm->D-ala) (middle of chain) -> two disacharide linked murein units, tripeptide crosslinked tetrapeptide (A2pm->D-ala) (middle of chain) + D-Alanyl-D-alanine  (periplasm)

5. murein crosslinking transpeptidase 1B:(A2pm->A2pm) (periplasm)
   two linked disacharide pentapeptide murein units (uncrosslinked, middle of chain) -> two disacharide linked murein units, pentapeptide corsslinked tripeptide (A2pm->A2pm) (middle of chain) + D-Alanyl-D-alanine  (periplasm)
   Genes: ECOK1_0151 or ECOK1_3809

6. murein L,D-carboxypeptidase (murein5px3p) (periplasm), EC 3.4.17.13
   two disacharide linked murein units, pentapeptide corsslinked tripeptide (A2pm->A2pm) (middle of chain) + H2O -> D-Alanyl-D-alanine + two disacharide linked murein units, tripeptide crosslinked tripeptide (A2pm->A2pm) (middle of chain)  (periplasm)

7. murein D,D-carboxypeptidase (murein5p5p) (periplasm), EC 3.4.16.4
   two linked disacharide pentapeptide murein units (uncrosslinked, middle of chain) + H2O -> D-Alanine + two linked disacharide pentapeptide and tetrapeptide murein units (uncrosslinked, middle of chain)  (periplasm)
   Genes: ECOK1_0641 or ECOK1_3603 or ECOK1_0841 or dacD

8. murein D,D-carboxypeptidase (murein5p4p) (periplasm), EC 3.4.16.4
   H2O + two linked disacharide pentapeptide and tetrapeptide murein units (uncrosslinked, middle of chain) -> D-Alanine + two linked disacharide tetrapeptide murein units (uncrosslinked, middle of chain)  (periplasm)
   Genes: ECOK1_0641 or ECOK1_3603 or ECOK1_0841 or dacD

9. murein L,D-carboxypeptidase (murein4p4p) (periplasm), EC 3.4.17.13
   H2O + two linked disacharide tetrapeptide murein units (uncrosslinked, middle of chain) -> two linked disacharide tetrapeptide and tripeptide murein units (uncrosslinked, middle of chain) + D-Alanine  (periplasm)

10. murein L,D-carboxypeptidase (murein4p3p) (periplasm), EC 3.4.17.13
   two linked disacharide tetrapeptide and tripeptide murein units (uncrosslinked, middle of chain) + H2O -> D-Alanine + two linked disacharide tripeptide murein units (uncrosslinked, middle of chain)  (periplasm)

11. murein L,D-carboxypeptidase (murein5p5p) (periplasm), EC 3.4.17.13
   two linked disacharide pentapeptide murein units (uncrosslinked, middle of chain) + H2O -> D-Alanyl-D-alanine + two linked disacharide pentapeptide and tripeptide murein units (uncrosslinked, middle of chain)  (periplasm)

12. murein D,D-carboxypeptidase (murein5p3p) (periplasm), EC 3.4.16.4
   H2O + two linked disacharide pentapeptide and tripeptide murein units (uncrosslinked, middle of chain) -> two linked disacharide tetrapeptide and tripeptide murein units (uncrosslinked, middle of chain) + D-Alanine  (periplasm)
   Genes: ECOK1_0641 or ECOK1_3603 or ECOK1_0841 or dacD

13. murein polymerizing transglycosylase 2 (three linked units)
   two linked disacharide pentapeptide murein units (uncrosslinked, middle of chain) [periplasm] + Undecaprenyl-diphospho-N-acetylmuramoyl-(N-acetylglucosamine)-L-ala-D-glu-meso-2,6-diaminopimeloyl-D-ala-D-ala [cytosol] -> Undecaprenyl diphosphate [cytosol] + H+ [cytosol] + three linked disacharide pentapeptide murein units (uncrosslinked, middle of chain) [periplasm]
   Genes: (ECOK1_3809 and ECOK1_1177) or (ECOK1_0151 and ECOK1_1177) or (ECOK1_1177 and ECOK1_2867)

14. murein crosslinking transpeptidase 1A:(A2pm->D-ala) (periplasm)
   three linked disacharide pentapeptide murein units (uncrosslinked, middle of chain) -> three disacharide linked murein units (pentapeptide crosslinked tetrapeptide (A2pm->D-ala) tetrapeptide corsslinked tetrapeptide (A2pm->D-ala)) (middle of chain) + 2 D-Alanine  (periplasm)
   Genes: ECOK1_0085 or ECOK1_0645 or ECOK1_3809 or ECOK1_0151

15. murein D,D-carboxypeptidase (murein5px4px4p) (periplasm), EC 3.4.16.4
   three disacharide linked murein units (pentapeptide crosslinked tetrapeptide (A2pm->D-ala) tetrapeptide corsslinked tetrapeptide (A2pm->D-ala)) (middle of chain) + H2O -> D-Alanine + three disacharide linked murein units (tetrapeptide crosslinked tetrapeptide (A2pm->D-ala) & tetrapeptide corsslinked tetrapeptide (A2pm->D-ala)) (middle of chain)  (periplasm)
   Genes: ECOK1_0641 or ECOK1_3603 or ECOK1_0841 or dacD

Genes: ECOK1_0085, ECOK1_0645, ECOK1_0151, ECOK1_3809, ECOK1_0641, ECOK1_3603, ECOK1_0841, dacD, ECOK1_1177, ECOK1_2867

Subsystem: Murein Biosynthesis